EMBL GEMs Bacteroides coprosuis DSM 18011: Cofactor and Prosthetic Group Biosynthesis
Organism: Bacteroides coprosuis DSM 18011
108 reactions and 86 genes.
The model file names no subsystems; reactions are grouped by the subsystem or pathway that their identifiers have in BiGG, VMH, KEGG or MetaCyc, so a group may be only a fragment of its pathway.

- 4-amino-4-deoxychorismate -> 4-Aminobenzoate + H+ + Pyruvate in the cytosol. 4-aminobenzoate synthase (EC 4.1.3.38), encoded by WP_006743388.1 or WP_006744189.1.
- 4-Aminobenzoate + 6-hydroxymethyl-dihydropterin pyrophosphate -> Dihydropteroate + Diphosphate in the cytosol. Dihydropteroate synthase (EC 2.5.1.15), encoded by WP_006743930.1.
- ATP + Dihydropteroate + L-Glutamate -> ADP + 7,8-Dihydrofolate + H+ + Phosphate in the cytosol. Dihydrofolate synthase (EC 6.3.2.17), encoded by WP_006744457.1.
- 7,8-Dihydrofolate + H+ + NADPH <-> NADP+ + 5,6,7,8-Tetrahydrofolate in the cytosol. Dihydrofolate reductase (EC 1.5.1.3), encoded by WP_006743443.1.
- Glyceraldehyde 3-phosphate + H+ + Pyruvate -> CO2 + 1-deoxy-D-xylulose 5-phosphate in the cytosol. 1-deoxy-D-xylulose 5-phosphate synthase (EC 2.2.1.7), encoded by WP_006745697.1.
- 1-deoxy-D-xylulose 5-phosphate + H+ + NADPH -> 2-C-methyl-D-erythritol 4-phosphate + NADP+ in the cytosol. 1-deoxy-D-xylulose reductoisomerase (EC 1.1.1.267), encoded by WP_006743424.1.
- 2-C-methyl-D-erythritol 4-phosphate + CTP + H+ -> 4-(cytidine 5'-diphospho)-2-C-methyl-D-erythritol + Diphosphate in the cytosol. 2-C-methyl-D-erythritol 4-phosphate cytidylyltransferase (EC 2.7.7.60), encoded by WP_006743521.1.
- 4-(cytidine 5'-diphospho)-2-C-methyl-D-erythritol + ATP -> 2-phospho-4-(cytidine 5'-diphospho)-2-C-methyl-D-erythritol + ADP + H+ in the cytosol. 4-(cytidine 5'-diphospho)-2-C-methyl-D-erythritol kinase (EC 2.7.1.148), encoded by WP_006744716.1.
- 2-phospho-4-(cytidine 5'-diphospho)-2-C-methyl-D-erythritol -> 2-C-methyl-D-erythritol 2,4-cyclodiphosphate + CMP in the cytosol. 2-C-methyl-D-erythritol 2,4-cyclodiphosphate synthase (EC 4.6.1.12), encoded by WP_006743543.1.
- 1-deoxy-D-xylulose 5-phosphate + NAD+ + O-Phospho-4-hydroxy-L-threonine -> CO2 + H+ + 2 H2O + NADH + Pyridoxine 5'-phosphate + Phosphate in the cytosol. Pyridoxine 5'-phosphate synthase, encoded by WP_006745706.1 or (WP_006743526.1 and WP_006745706.1).
- O2 + Pyridoxine 5'-phosphate -> Hydrogen peroxide + Pyridoxal 5'-phosphate in the cytosol. Pyridoxine 5'-phosphate oxidase (EC 1.4.3.5), encoded by WP_006744434.1.
- D-Alanine + Pyridoxal 5'-phosphate -> Pyridoxamine 5'-phosphate + Pyruvate in the cytosol. D-alanine transaminase, encoded by WP_006745362.1.
- H2O + Pyridoxamine 5'-phosphate -> Phosphate + Pyridoxamine in the cytosol. Hypothetical enyme (EC 3.1.3.74), no gene assigned.
- H2O + O2 + Pyridoxamine 5'-phosphate -> Hydrogen peroxide + Ammonium + Pyridoxal 5'-phosphate in the cytosol. Pyridoxamine 5'-phosphate oxidase (EC 1.4.3.5), encoded by WP_006744434.1.
- L-Alanine + Pyridoxal 5'-phosphate -> Pyridoxamine 5'-phosphate + Pyruvate in the cytosol. Alanine transaminase, encoded by WP_006745362.1.
- H2O + Pyridoxal 5'-phosphate -> Phosphate + Pyridoxal in the cytosol. Pyridoxal 5-phosphate phosphatase (EC 3.1.3.74), encoded by WP_006744772.1.
- ATP + Pyridoxal -> ADP + H+ + Pyridoxal 5'-phosphate in the cytosol. Pyridoxal kinase (EC 2.7.1.35), no gene assigned.
- H2O + Pyridoxine 5'-phosphate -> Phosphate + Pyridoxine in the cytosol. Pyridoxine 5-phosphate phosphatase (EC 3.1.3.74), encoded by WP_006744772.1.
- 2-Demethylmenaquinol 8 + S-Adenosyl-L-methionine -> S-Adenosyl-L-homocysteine + H+ + Menaquinol 8 in the cytosol. S-adenosylmethione:2-demthylmenaquinole methyltransferase (menaquinone 8) (EC 2.1.1.163), encoded by WP_006744136.1.
- L-Aspartate + H+ -> Beta-Alanine + CO2 in the cytosol. Aspartate 1-decarboxylase (EC 4.1.1.15), encoded by WP_006744400.1 or WP_006744981.1.
- Beta-Alanine + ATP + (R)-Pantoate -> AMP + H+ + (R)-Pantothenate + Diphosphate in the cytosol. Pantothenate synthase (EC 6.3.2.1), encoded by WP_006744399.1.
- ATP + (R)-Pantothenate -> D-4'-Phosphopantothenate + ADP + H+ in the cytosol. Pantothenate kinase (EC 2.7.1.33), encoded by WP_006745089.1 or WP_006745714.1 or WP_040310115.1.
- D-4'-Phosphopantothenate + CTP + L-Cysteine -> N-((R)-4-Phosphopantothenoyl)-L-cysteine + CMP + H+ + Diphosphate in the cytosol. Phosphopantothenate-cysteine ligase (EC 6.3.2.5), encoded by WP_006744341.1.
- N-((R)-4-Phosphopantothenoyl)-L-cysteine + H+ -> CO2 + Pantetheine 4'-phosphate in the cytosol. Phosphopantothenoylcysteine decarboxylase (EC 4.1.1.36), encoded by WP_006744341.1.
- ATP + H+ + Pantetheine 4'-phosphate -> Dephospho-CoA + Diphosphate in the cytosol. Pantetheine-phosphate adenylyltransferase (EC 2.7.7.3), encoded by WP_006743796.1.
- ATP + Dephospho-CoA -> ADP + CoA + H+ in the cytosol. Dephospho-CoA kinase (EC 2.7.1.24), encoded by WP_006745670.1.
- L-Aspartate + O2 -> H+ + Hydrogen peroxide + Iminoaspartate in the cytosol. L-aspartate oxidase (EC 1.4.3.16), no gene assigned.
- Dihydroxyacetone phosphate + Iminoaspartate -> 2 H2O + Phosphate + Quinolinate in the cytosol. Quinolinate synthase (EC 2.5.1.72), encoded by WP_006743761.1.
- 2 H+ + 5-Phospho-alpha-D-ribose 1-diphosphate + Quinolinate -> CO2 + Nicotinate D-ribonucleotide + Diphosphate in the cytosol. Nicotinate-nucleotide diphosphorylase (carboxylating) (EC 2.4.2.19), encoded by WP_006744440.1.
- Dethiobiotin + 2 Sulfur <-> Biotin + Hydrogen sulfide in the cytosol. Biotin synthase (EC 2.8.1.6), no gene assigned.
- S-Adenosyl-L-methionine + Dethiobiotin + Sulfur -> Biotin + 5'-Deoxyadenosine + H+ + L-Methionine in the cytosol. Biotin synthase (EC 2.8.1.6), encoded by WP_006744356.1.
- 5'-Deoxyadenosine + H2O -> 5'-deoxyribose + Adenine in the cytosol. 5'-deoxyadenosine nuclosidase, no gene assigned.
- ATP + Cobinamide + H+ <-> Adenosyl cobinamide + Inorganic triphosphate in the cytosol. Cobinamide adenyltransferase (EC 2.5.1.17), encoded by WP_006745397.1.
- ATP + Cob(I)alamin + H+ <-> Adenosylcobalamin + Inorganic triphosphate in the cytosol. Cob(I)alamin adenosyltransferase (EC 2.5.1.17), encoded by WP_006745397.1.
- ATP + Cobinamide + H2O -> Adenosyl cobinamide + Phosphate + Diphosphate in the cytosol. Cobinamide adenyltransferase, no gene assigned.
- ATP + Cob(I)alamin + H2O -> Adenosylcobalamin + Phosphate + Diphosphate in the cytosol. Cob(I)alamin adenosyltransferase (EC 2.5.1.17), no gene assigned.
- Chorismate -> 4-Hydroxybenzoate + Pyruvate in the cytosol. Chorismate pyruvate lyase (EC 4.1.3.40), encoded by WP_006743389.1.
- D-Ribulose 5-phosphate -> 3,4-dihydroxy-2-butanone 4-phosphate + Formate + H+ in the cytosol. 3,4-Dihydroxy-2-butanone-4-phosphate synthase (EC 4.1.99.12), encoded by WP_006744005.1.
- 4-(1-D-Ribitylamino)-5-aminouracil + 3,4-dihydroxy-2-butanone 4-phosphate -> 6,7-Dimethyl-8-(1-D-ribityl)lumazine + 2 H2O + Phosphate in the cytosol. Riboflavin synthase (EC 2.5.1.78), encoded by WP_006744299.1 or (WP_006744299.1 and WP_006744514.1).
- 2 6,7-Dimethyl-8-(1-D-ribityl)lumazine -> 4-(1-D-Ribitylamino)-5-aminouracil + Riboflavin in the cytosol. Riboflavin synthase (EC 2.5.1.9), encoded by WP_006744299.1 or (WP_006744299.1 and WP_006744514.1).
- ATP + Riboflavin -> ADP + FMN + H+ in the cytosol. Riboflavin kinase (EC 2.7.1.26), encoded by WP_006743854.1.
- ATP + FMN + H+ -> FAD + Diphosphate in the cytosol. FMN adenylyltransferase (EC 2.7.7.2), encoded by WP_006743854.1.
- H+ + 1-hydroxy-2-methyl-2-(E)-butenyl 4-diphosphate + NADH -> Dimethylallyl diphosphate + H2O + NAD+ in the cytosol. 1-hydroxy-2-methyl-2-(E)-butenyl 4-diphosphate reductase (dmpp) (EC 1.17.1.2), encoded by WP_006743455.1 or WP_006745728.1.
- Dimethylallyl diphosphate + Isopentenyl diphosphate -> Geranyl diphosphate + Diphosphate in the cytosol. Dimethylallyltranstransferase (EC 2.5.1.1), encoded by WP_006743452.1 or WP_006743725.1.
- Geranyl diphosphate + Isopentenyl diphosphate -> Farnesyl diphosphate + Diphosphate in the cytosol. Geranyltranstransferase (EC 2.5.1.10), encoded by WP_006743452.1 or WP_006743725.1.
- Farnesyl diphosphate + 5 Isopentenyl diphosphate -> All-trans-Octaprenyl diphosphate + 5 Diphosphate in the cytosol. Octaprenyl pyrophosphate synthase (EC 2.5.1.90), encoded by WP_006743725.1.
- 1,4-Dihydroxy-2-naphthoate + All-trans-Octaprenyl diphosphate -> 2-Demethylmenaquinone 8 + CO2 + H+ + Diphosphate in the cytosol. 1,4-dihydroxy-2-naphthoate octaprenyltransferase, encoded by WP_006743433.1.
- Farnesyl diphosphate + 8 Isopentenyl diphosphate -> 8 Diphosphate + Undecaprenyl diphosphate in the cytosol. Undecaprenyl diphosphate synthase (EC 2.5.1, 2.5.1.31, 2.5.1.), encoded by WP_006743971.1.
- D-Erythrose 4-phosphate + H2O + NAD+ <-> 4-Phospho-D-erythronate + 2 H+ + NADH in the cytosol. Erythrose 4-phosphate dehydrogenase (EC 1.2.1.72), encoded by WP_006744308.1.
- 4-Phospho-D-erythronate + NAD+ <-> H+ + NADH + 2-Oxo-3-hydroxy-4-phosphobutanoate in the cytosol. Erythronate 4-phosphate (4per) dehydrogenase (EC 1.1.1.290), encoded by WP_006743758.1 or WP_006744499.1.
- L-Glutamate + 2-Oxo-3-hydroxy-4-phosphobutanoate <-> 2-Oxoglutarate + O-Phospho-4-hydroxy-L-threonine in the cytosol. O-Phospho-4-hydroxy-L-threonine:2-oxoglutarate aminotransferase (EC 2.6.1.52), encoded by WP_006744498.1.
- 2-Oxoglutarate + H+ + Thiamine diphosphate -> CO2 + Succinate semialdehyde-thiamin diphosphate anion in the cytosol. 2-oxoglutarate decarboxylase (EC 4.1.1.71), encoded by WP_006744774.1.
- Isochorismate + Succinate semialdehyde-thiamin diphosphate anion -> 2-Succinyl-6-hydroxy-2,4-cyclohexadiene-1-carboxylate + Pyruvate + Thiamine diphosphate in the cytosol. 2-succinyl-6-hydroxy-2,4-cyclohexadiene 1-carboxylate synthase, encoded by WP_006744774.1.
- 2-Succinyl-6-hydroxy-2,4-cyclohexadiene-1-carboxylate -> H2O + O-Succinylbenzoate in the cytosol. O-succinylbenzoate-CoA synthase (EC 4.2.1.113), encoded by WP_006744776.1.
- ATP + CoA + O-Succinylbenzoate -> AMP + Diphosphate + O-Succinylbenzoyl-CoA in the cytosol. O-succinylbenzoate-CoA ligase (EC 6.2.1.26), encoded by WP_006744777.1.
- O-Succinylbenzoyl-CoA -> CoA + 1,4-Dihydroxy-2-naphthoate in the cytosol. Naphthoate synthase (EC 4.1.3.36), encoded by WP_006744775.1.
- 2 H2O + Thiamine diphosphate -> H+ + 2 Phosphate + Thiamin in the cytosol. Acidphosphatase (EC 3.1.3.2), no gene assigned.
- H2O + O-Phospho-4-hydroxy-L-threonine -> 4-Hydroxy-L-threonine + Phosphate in the cytosol. 4-Hydroxy-L-threonine synthase (EC 4.2.3.1), encoded by WP_006745609.1.
- 4-Hydroxy-L-threonine + ATP -> ADP + H+ + O-Phospho-4-hydroxy-L-threonine in the cytosol. 4-Hydroxy-L-threonine kinase (EC 2.7.1), no gene assigned.
- FAD + H+ + NADH -> FADH2 + NAD+ in the cytosol. FAD reductase (EC 1.5.1.45), encoded by WP_006744520.1.
- ATP + GDP -> AMP + H+ + Guanosine 3',5'-bis(diphosphate) in the cytosol. GDP diphosphokinase (EC 2.7.6.5), encoded by WP_006744068.1 or WP_040310131.1.
- H2O + Guanosine 3',5'-bis(diphosphate) -> GDP + Diphosphate in the cytosol. Guanosine-3',5'-bis(diphosphate) 3'-diphosphatase (EC 3.1.7.2), encoded by WP_006744068.1.
- GTP + H2O -> 2-Amino-4-hydroxy-6-(erythro-1,2,3-trihydroxypropyl)dihydropteridine triphosphate + Formate + H+ in the cytosol. GTP cyclohydrolase I (EC 3.5.4.16), encoded by WP_006743512.1 or WP_006745135.1.
- 2-Amino-4-hydroxy-6-(erythro-1,2,3-trihydroxypropyl)dihydropteridine triphosphate + H2O -> Dihydroneopterin monophosphate + H+ + Diphosphate in the cytosol. Dihydroneopterin triphosphate pyrophosphatase (EC 3.6.1.67), encoded by WP_006745110.1 or WP_040310290.1.
- Dihydroneopterin monophosphate + H2O -> Dihydroneopterin + Phosphate in the cytosol. Dihydroneopterin monophosphate dephosphorylase (EC 3.6.1.-), encoded by WP_040310290.1.
- Dihydroneopterin <-> 6-hydroxymethyl dihydropterin + Glycolaldehyde in the cytosol. Dihydroneopterin aldolase reversible (EC 4.1.2.25), encoded by WP_006743382.1 or WP_006744674.1.
- 6-hydroxymethyl dihydropterin + ATP -> 6-hydroxymethyl-dihydropterin pyrophosphate + AMP + H+ in the cytosol. 6-hydroxymethyl-dihydropterin pyrophosphokinase (EC 2.7.6.3), encoded by WP_006743738.1.
- GTP + 3 H2O -> 2,5-Diamino-6-(ribosylamino)-4-(3H)-pyrimidinone 5'-phosphate + Formate + 2 H+ + Diphosphate in the cytosol. GTP cyclohydrolase II (25drapp) (EC 3.5.4.25), encoded by WP_006744005.1.
- 2,5-Diamino-6-(ribosylamino)-4-(3H)-pyrimidinone 5'-phosphate + H+ + H2O -> 5-Amino-6-(5'-phosphoribosylamino)uracil + Ammonium in the cytosol. Diaminohydroxyphosphoribosylaminopryrimidine deaminase (25drapp) (EC 3.5.4.26), encoded by WP_006743974.1.
- 5-Amino-6-(5'-phosphoribosylamino)uracil + H+ + NADPH -> 5-Amino-6-(5'-phosphoribitylamino)uracil + NADP+ in the cytosol. 5-amino-6-(5-phosphoribosylamino)uracil reductase (EC 1.1.1.193), encoded by WP_006743974.1.
- 5-Amino-6-(5'-phosphoribitylamino)uracil + H2O -> 4-(1-D-Ribitylamino)-5-aminouracil + Phosphate in the cytosol. Pyrimidine phosphatase (EC 3.1.3.-), no gene assigned.
- ATP + GTP -> AMP + Guanosine 3'-diphosphate 5'-triphosphate + H+ in the cytosol. GTP diphosphokinase (EC 2.7.6.5), encoded by WP_006744068.1 or WP_040310131.1.
- Guanosine 3'-diphosphate 5'-triphosphate + H2O -> GTP + Diphosphate in the cytosol. Guanosine 3'-diphosphate 5'-triphosphate 3'-diphosphatase (EC 3.1.7.2), encoded by WP_006744068.1.
- 4-Methyl-5-(2-hydroxyethyl)-thiazole + ATP -> 4-Methyl-5-(2-phosphoethyl)-thiazole + ADP + H+ in the cytosol. Hydroxyethylthiazole kinase (EC 2.7.1.50), encoded by WP_006744520.1.
- 2-Methyl-4-amino-5-hydroxymethylpyrimidine diphosphate + 4-Methyl-5-(2-phosphoethyl)-thiazole + H+ -> Diphosphate + Thiamin monophosphate in the cytosol. Thiamine-phosphate diphosphorylase (EC 2.5.1.3), encoded by WP_006744521.1 or WP_006744522.1 or WP_006744882.1.
- ATP + Thiamin monophosphate -> ADP + Thiamine diphosphate in the cytosol. Thiamine-phosphate kinase (EC 2.7.4.16), encoded by WP_006744168.1.
- 4-Amino-5-hydroxymethyl-2-methylpyrimidine + ATP -> 4-Amino-2-methyl-5-phosphomethylpyrimidine + ADP + H+ in the cytosol. Hydroxymethylpyrimidine kinase (ATP) (EC 2.7.1.49), encoded by WP_006744522.1.
- 4-Amino-2-methyl-5-phosphomethylpyrimidine + ATP -> 2-Methyl-4-amino-5-hydroxymethylpyrimidine diphosphate + ADP in the cytosol. Phosphomethylpyrimidine kinase (EC 2.7.4.7), encoded by WP_006744522.1.
- Chorismate <-> Isochorismate in the cytosol. Isochorismate synthase (EC 5.4.4.2), encoded by WP_006744773.1.
- H+ + 1-hydroxy-2-methyl-2-(E)-butenyl 4-diphosphate + NADH -> H2O + Isopentenyl diphosphate + NAD+ in the cytosol. 1-hydroxy-2-methyl-2-(E)-butenyl 4-diphosphate reductase (ipdp) (EC 1.17.1.2), encoded by WP_006743455.1 or WP_006745728.1.
- H+ + Octanoyl-ACP (n-C8:0ACP) -> Acyl carrier protein + Octanoate (protein bound) in the cytosol. Lipoyl(octanoyl) transferase, encoded by WP_040310140.1.
- [4Fe-4S] iron-sulfur cluster + 2 S-Adenosyl-L-methionine + H+ + NAD+ + Octanoate (protein bound) -> [2Fe-2S] iron-sulfur cluster + 2 5'-Deoxyadenosine + 2 Fe2+ + Lipoate (protein bound) + 2 L-Methionine + NADH in the cytosol. Lipoate synthase, encoded by WP_006744113.1.
- [2Fe-2S] iron-sulfur cluster + S-Adenosyl-L-methionine + Dethiobiotin -> [2Fe-1S] desulfurated iron-sulfur cluster + Biotin + 5'-Deoxyadenosine + H+ + L-Methionine in the cytosol. Biotin synthase, encoded by WP_006744356.1.
- [2Fe-1S] desulfurated iron-sulfur cluster + ATP + H2O + SufBCD scaffold complex + SufSE with bound sulfur -> ADP + 5 H+ + Phosphate + SufBCD with bound [2Fe-2S] cluster + SufSE sulfur acceptor complex in the cytosol. SUF [2Fe-2S] regeneration, encoded by (WP_006743651.1 and WP_006743652.1 and WP_006743655.1 and WP_006743658.1 and WP_006743856.1) or (WP_006743651.1 and WP_006743655.1 and WP_006743657.1 and WP_006743658.1 and WP_006743856.1) or (WP_006743652.1 and WP_006743655.1 and WP_006743656.1 and WP_006743658.1 and WP_006743856.1).
- ATP + FADH2 + 2 Fe2+ + H2O + SufBCD with bound [2Fe-2S] cluster + 2 SufSE with bound sulfur -> ADP + FAD + 7 H+ + Phosphate + SufBCD with two bound [2Fe-2S] clusters + 2 SufSE sulfur acceptor complex in the cytosol. SUF [2Fe-2S] Synthesis II, no gene assigned.
- FADH2 + 2 H+ + SufBCD with two bound [2Fe-2S] clusters -> FAD + SufBCD with bound [4Fe-4S] cluster in the cytosol. SUF [4Fe-4S] Reduction, encoded by (WP_006743651.1 and WP_006743652.1 and WP_006743658.1) or (WP_006743651.1 and WP_006743657.1 and WP_006743658.1) or (WP_006743652.1 and WP_006743656.1 and WP_006743658.1).
- 4 H+ + SufBCD with bound [4Fe-4S] cluster -> [4Fe-4S] iron-sulfur cluster + SufBCD scaffold complex in the cytosol. SUF [4Fe-4S] Transfer, no gene assigned.
- 2 [4Fe-4S] iron-sulfur cluster + 2 H+ + Hydrogen peroxide -> 2 [3Fe-4S] damaged iron-sulfur cluster + 2 Fe3+ + 2 H2O in the cytosol. Iron-sulfur cluster damage (peroxide, spontaneous), spontaneous (no gene).
- [3Fe-4S] damaged iron-sulfur cluster + Fe2+ -> [4Fe-4S] iron-sulfur cluster in the cytosol. Iron-sulfur cluster repair, encoded by WP_006744701.1.
- L-Cysteine + SufSE sulfur acceptor complex -> L-Alanine + SufSE with bound sulfur in the cytosol. SUF Cysteine desulfuration, encoded by WP_006743655.1 and WP_006743856.1.
- Fe2+ + Protoporphyrin -> 2 H+ + Protoheme in the cytosol. Ferrochelatase (EC 4.99.1.1), no gene assigned.
- 3-Methyl-2-oxobutanoate + H2O + 5,10-Methylenetetrahydrofolate -> 2-Dehydropantoate + 5,6,7,8-Tetrahydrofolate in the cytosol. 3-methyl-2-oxobutanoate hydroxymethyltransferase (EC 2.1.2.11), encoded by WP_006744781.1.
- 2-Dehydropantoate + H+ + NADPH -> NADP+ + (R)-Pantoate in the cytosol. 2-dehydropantoate 2-reductase (EC 1.1.1.169), no gene assigned.
- H2O + NAD+ -> AMP + 2 H+ + NMN in the cytosol. NAD diphosphatase (EC 3.6.1.9), encoded by WP_006744910.1 or WP_006745394.1.
- ATP + H+ + NMN -> NAD+ + Diphosphate in the cytosol. Nicotinamide-nucleotide adenylyltransferase (EC 2.7.7.18), encoded by WP_006743431.1.
- ATP + NAD+ -> ADP + H+ + NADP+ in the cytosol. NAD kinase (EC 2.7.1.23), encoded by WP_006743527.1.
- ATP + Deamino-NAD+ + Ammonium -> AMP + H+ + NAD+ + Diphosphate in the cytosol. NAD synthase (nh3) (EC 6.3.1.5), encoded by WP_006744186.1.
- H2O + Nicotinamide -> Nicotinate + Ammonium in the cytosol. Nicotinamidase (EC 3.5.1.19), no gene assigned.
- Coproporphyrinogen III + 2 H+ + O2 -> 2 CO2 + 2 H2O + Protoporphyrinogen IX in the cytosol. Coproporphyrinogen oxidase (O2 required) (EC 1.3.3.3), encoded by WP_006744115.1.
- 1.5 O2 + Protoporphyrinogen IX -> 3 H2O + Protoporphyrin in the cytosol. Protoporphyrinogen oxidase (aerobic) (EC 1.3.3.4), encoded by WP_006743975.1.
- 2 S-Adenosyl-L-methionine + Coproporphyrinogen III -> 2 CO2 + 2 5'-Deoxyadenosine + 2 L-Methionine + Protoporphyrinogen IX in the cytosol. Oxygen Independent coproporphyrinogen-III oxidase (EC 1.3.99.22), encoded by WP_006744366.1.
- L-Glutamate 1-semialdehyde <-> 5-Amino-4-oxopentanoate in the cytosol. Glutamate-1-semialdehyde aminotransferase (EC 5.4.3.8), no gene assigned.
- 2 5-Amino-4-oxopentanoate -> H+ + 2 H2O + Porphobilinogen in the cytosol. Porphobilinogen synthase (EC 4.2.1.24), no gene assigned.
- H2O + 4 Porphobilinogen -> Hydroxymethylbilane + 4 Ammonium in the cytosol. Hydroxymethylbilane synthase (EC 4.3.1.8), no gene assigned.
- Hydroxymethylbilane -> H2O + Uroporphyrinogen III in the cytosol. Uroporphyrinogen-III synthase (EC 4.2.1.75), encoded by WP_006745137.1.
- 4 H+ + Uroporphyrinogen III -> 4 CO2 + Coproporphyrinogen III in the cytosol. Uroporphyrinogen decarboxylase (uroporphyrinogen III) (EC 4.1.1.37), no gene assigned.
- L-Glutamyl-tRNA(Glu) + H+ + NADPH -> L-Glutamate 1-semialdehyde + NADP+ + TRNA (Glu) in the cytosol. Glutamyl-tRNA reductase (EC 1.2.1.70), no gene assigned.
- ATP + L-Glutamate + TRNA (Glu) -> AMP + L-Glutamyl-tRNA(Glu) + Diphosphate in the cytosol. Glutamyl-tRNA synthetase (EC 6.1.1.24), encoded by WP_006743875.1.